One subsystem of Path2Models BMID000000140330, a genome-scale metabolic model of Nostoc sp. (strain PCC 7120 / UTEX 2576): 19 reactions and 16 genes.
The model assigns no subsystems; reactions are grouped by the KEGG pathway of their KEGG reaction, so a group may be only a fragment of its pathway. Arrows are two-way because the pipeline did not curate directions.

1. pyruvate:pyruvate acetaldehydetransferase (decarboxylating), EC 2.2.1.6, 4.1.3.18
   H(+) + 2 pyruvate ⇌ CO(2) + 2-acetyllactate  (intracellular)
   Genes: all3555 or all4613 or alr4627
   KEGG R00006, R00226

2. 2,3-Dihydroxy-3-methylbutanoate:NADP+ oxidoreductase (isomerizing), EC 1.1.1.86
   H(+) + 2-acetyllactate + NADPH ⇌ NADP(+) + 2,3-dihydroxy-3-methylbutanoate  (intracellular)
   Genes: all2315
   KEGG R03051, R04439

3. 2,3-Dihydroxy-3-methylbutanoate hydro-lyase, EC 4.2.1.9
   2,3-dihydroxy-3-methylbutanoate ⇌ H2O + 3-methyl-2-oxobutanoate  (intracellular)
   Genes: alr2771
   KEGG R01209, R04441

4. 5,10-Methylenetetrahydrofolate:3-methyl-2-oxobutanoate hydroxymethyltransferase, EC 2.1.2.11
   (6R)-5,10-methylenetetrahydrofolate + H2O + 3-methyl-2-oxobutanoate ⇌ (6S)-5,6,7,8-tetrahydrofolate + 2-dehydropantoate  (intracellular)
   Genes: all1522
   KEGG R01226

5. (R)-Pantoate:NADP+ 2-oxidoreductase, EC 1.1.1.169
   H(+) + NADPH + 2-dehydropantoate ⇌ NADP(+) + (R)-pantoate  (intracellular)
   Genes: all1319
   KEGG R02472

6. (R)-Pantoate:beta-alanine ligase (AMP-forming), EC 6.3.2.1
   H(+) + diphosphate(3-) + AMP + (R)-pantothenate ⇌ beta-alanine zwitterion + ATP + (R)-pantoate  (intracellular)
   Genes: alr2936
   KEGG R02473

7. L-aspartate 1-carboxy-lyase (beta-alanine-forming), EC 4.1.1.11, 4.1.1.15
   H(+) + L-aspartate(1-) ⇌ CO(2) + beta-alanine zwitterion  (intracellular)
   Genes: all3569
   KEGG R00489

8. Pantothenate amidohydrolase, EC 3.5.1.22
   H2O + (R)-pantothenate ⇌ beta-alanine zwitterion + (R)-pantoate  (intracellular)
   Genes: alr2936
   KEGG R02474

9. N-[(R)-4'-Phosphopantothenoyl]-L-cysteine carboxy-lyase, EC 4.1.1.36
   H(+) + N-[(R)-4-phosphonatopantothenoyl]-L-cysteinate ⇌ CO(2) + D-pantetheine 4'-phosphate  (intracellular)
   Genes: all3111
   KEGG R03269

10. ATP:pantothenate 4'-phosphotransferase, EC 2.7.1.33, 2.7.1.34
   H(+) + D-pantetheine 4'-phosphate + ADP ⇌ pantetheine + ATP  (intracellular)
   Genes: alr3896
   KEGG R02971

11. ATP:pantetheine-4'-phosphate adenylyltransferase, EC 2.7.7.3
   H(+) + ATP + D-pantetheine 4'-phosphate ⇌ diphosphate(3-) + 3'-dephospho-CoA(2-)  (intracellular)
   Genes: alr4700
   KEGG R03035

12. ATP:dephospho-CoA 3'-phosphotransferase, EC 2.7.1.24
   H(+) + CoA + ADP ⇌ ATP + 3'-dephospho-CoA(2-)  (intracellular)
   Genes: all1754
   KEGG R00130

13. Dephospho-CoA nucleotidohydrolase, EC 3.6.1.9
   H2O + 3'-dephospho-CoA(2-) ⇌ 2 H(+) + AMP + D-pantetheine 4'-phosphate  (intracellular)
   Genes: alr4700
   KEGG R03036

14. (R)-4'-Phosphopantothenate:L-cysteine ligase, EC 6.3.2.5
   H(+) + diphosphate(3-) + AMP + N-[(R)-4-phosphonatopantothenoyl]-L-cysteinate ⇌ ATP + (R)-4'-phosphopantothenate + L-cysteine zwitterion  (intracellular)
   Genes: all3111
   KEGG R04230

15. (R)-4'-Phosphopantothenate:L-cysteine ligase, EC 6.3.2.5
   (R)-4'-phosphopantothenate + L-cysteine zwitterion + CTP(3-) ⇌ H(+) + diphosphate(3-) + CMP + N-[(R)-4-phosphonatopantothenoyl]-L-cysteinate  (intracellular)
   Genes: all3111
   KEGG R04231

16. ATP:pantothenate 4'-phosphotransferase, EC 2.7.1.33
   H(+) + N-[(R)-4-phosphonatopantothenoyl]-L-cysteinate + ADP ⇌ ATP + N-[(R)-pantothenoyl]-L-cysteinate  (intracellular)
   Genes: alr3896
   KEGG R04391

17. ATP:pantothenate 4'-phosphotransferase, EC 2.7.1.33
   H(+) + (R)-4'-phosphopantothenate + ADP ⇌ ATP + (R)-pantothenate  (intracellular)
   Genes: alr3896
   KEGG R03018

18. L-Valine:2-oxoglutarate aminotransferase, EC 2.6.1.42, 2.6.1.6
   3-methyl-2-oxobutanoate + L-glutamate ⇌ L-valine zwitterion + 2-oxoglutarate  (intracellular)
   Genes: all0426 or alr2811
   KEGG R01214

19. CoA:apo-[acyl-carrier-protein] pantetheinephosphotransferase, EC 2.7.8.-, 2.7.8.7
   CoA + apo-[acyl-carrier protein] ⇌ adenosine 3',5'-bisphosphate + holo-[acyl-carrier protein]  (intracellular)
   Genes: all5359
   KEGG R01625

Subsystem: Pantothenate and CoA biosynthesis